SRR9219969.asm1 (Gibbons-Lab/2021_microbiome_course_data): Glycine and Serine Metabolism
Organism: an organism or community that the file does not name
17 reactions and 29 genes.
The model file names no subsystems; reactions are grouped by the subsystem or pathway that their identifiers have in BiGG, VMH, KEGG or MetaCyc, so a group may be only a fragment of its pathway.

1. 4-hydroxy-L-threonine aldolase (4HTHRA)
   4-Hydroxy-L-threonine <-> Glycolaldehyde + Glycine  (cytosol)
   Genes: k141_57_61

2. Glycine hydroxymethyltransferase, reversible (GHMT2r), EC 2.1.2.1
   L-Serine + 5,6,7,8-Tetrahydrofolate <-> Glycine + H2O + 5,10-Methylenetetrahydrofolate  (cytosol)
   Genes: k141_130_10 or k141_17_90

3. Glycine C-acetyltransferase (GLYAT), EC 2.3.1.29, 2.3.1.37
   Acetyl-CoA + Glycine <-> L-2-Amino-3-oxobutanoate + CoA  (cytosol)
   Genes: k141_58_24

4. (S)-alpha-hydroxyglutarate dehydrogenase (AHGDx), EC 1.1.1.272, 1.1.1.399
   (S)-2-Hydroxyglutarate + NAD+ <-> 2-Oxoglutarate + H+ + NADH  (cytosol)
   Genes: k141_73_75

5. D-serine dehydrogenase (DSERDHr)
   NADP+ + D-Serine <-> 2-Aminomalonate semialdehyde + H+ + NADPH  (cytosol)
   Genes: k141_134_62

6. L-serine dehydrogenase (LSERDHr), EC 1.1.1.276
   NADP+ + L-Serine <-> 2-Aminomalonate semialdehyde + H+ + NADPH  (cytosol)
   Genes: k141_134_62

7. Glycerate kinase (GLYCK2), EC 2.7.1.165, 2.7.1.31
   ATP + (R)-Glycerate -> D-Glycerate 2-phosphate + ADP + H+  (cytosol)
   Genes: k141_146_17 or k141_154_155 or k141_47_119

8. Homoserine dehydrogenase  NADH   irreversible (HSDxi), EC 1.1.1.3
   L-Aspartate 4-semialdehyde + H+ + NADH -> L-Homoserine + NAD+  (cytosol)
   Genes: k141_25_8

9. Phosphoglycerate dehydrogenase (PGCD), EC 1.1.1.95
   3-Phospho-D-glycerate + NAD+ -> 3-Phosphohydroxypyruvate + H+ + NADH  (cytosol)
   Genes: k141_106_68 or k141_144_16 or k141_73_75

10. Phosphoserine transaminase (PSERT), EC 2.6.1.52
   3-Phosphohydroxypyruvate + L-Glutamate -> 2-Oxoglutarate + O-Phospho-L-serine  (cytosol)
   Genes: k141_57_27

11. Phosphoserine phosphatase (L-serine) (PSP_L), EC 3.1.3.3
   H2O + O-Phospho-L-serine -> Phosphate + L-Serine  (cytosol)
   Genes: k141_48_154 or k141_68_56

12. L-serine deaminase (SERD_L), EC 4.3.1.15, 4.3.1.17, 4.3.1.19
   L-Serine -> Ammonium + Pyruvate  (cytosol)
   Genes: k141_101_8 or k141_154_144 or k141_154_149 or k141_167_87 or k141_47_139 or k141_67_51 or (k141_167_87 and k141_47_139)

13. Phospho-L-serine phosphatase (periplasmic) (PSP_Lpp), EC 3.1.3.3
   H2O + O-Phospho-L-serine -> Phosphate + L-Serine  (periplasm)
   Genes: k141_125_10 or k141_128_83

14. Sarcosine oxidase (SARCOX), EC 1.5.3.1
   H2O + O2 + Sarcosine -> Formaldehyde + Glycine + Hydrogen peroxide  (cytosol)
   Genes: k141_160_51 or k141_17_93

15. D-serine deaminase (SERD_D), EC 4.3.1.18
   D-Serine -> Ammonium + Pyruvate  (cytosol)
   Genes: k141_106_100 or k141_167_87

16. S-2-hydroxyglutarate oxidase (SHGO)
   (S)-2-Hydroxyglutarate + O2 -> 2-Oxoglutarate + Hydrogen peroxide  (cytosol)
   Genes: k141_47_6

17. L-threonine dehydrogenase (THRD), EC 1.1.1.103
   NAD+ + L-Threonine -> L-2-Amino-3-oxobutanoate + H+ + NADH  (cytosol)
   Genes: k141_144_55 or k141_58_23